Transport reactions in Homo sapiens (part 8 of 22)
Subsystem of blankName (saracardoso/Metabolic_Models), a genome-scale metabolic model of Homo sapiens. It holds 4034 reactions and 586 genes.

- glutamine [mitochondria] + H+ [inner mitochondria] => glutamine [cytosol] + H+ [mitochondria]. MAR05102, no gene assigned. MetaNetX MNXR100259. Closed in the default model.
- glutamine [cytosol] => glutamine [mitochondria]. L-Glutamine Transport via Electroneutral Transporter, no gene assigned. MetaNetX MNXR100259.
- asparagine [cytosol] => asparagine [mitochondria]. MAR05096, no gene assigned. PMID 11452978. MetaNetX MNXR96069. Closed in the default model.
- putrescine [extracellular] <=> putrescine [cytosol]. Diffusion of Putriscine into the Endothelial Cells, no gene assigned. PMID 9505881, 11564949. MetaNetX MNXR103339.
- putrescine [cytosol] <=> putrescine [mitochondria]. MAR04959, no gene assigned. PMID 1526979. MetaNetX MNXR103339.
- alanine [cytosol] => alanine [mitochondria]. MAR05113, encoded by SFXN1. PMID 30442778. MetaNetX MNXR95706.
- alanine [cytosol] <=> alanine [peroxisome]. MAR04790, no gene assigned.
- alanine [lysosome] + H+ [lysosome] <=> alanine [cytosol] + H+ [cytosol]. L-Alanine Reversible Transport via Proton Symport, Lysosomal, encoded by SLC36A1. PMID 11390972, 11959859. MetaNetX MNXR95704.
- alanine [cytosol] + cystine [extracellular] => alanine [extracellular] + cystine [cytosol]. Transport of L-Cystine in Exchange of L-Alanine by B0, +At Transporter, encoded by SLC7A9 and SLC3A1. PMID 10958334, 19184091, 18195088, 11546643. MetaNetX MNXR97011. Closed in the default model.
- chloride [extracellular] + 2 Na+ [extracellular] + trans-4-hydroxy-L-proline [extracellular] => chloride [cytosol] + 2 Na+ [cytosol] + trans-4-hydroxy-L-proline [cytosol]. Transport of L-Oh-Proline by the Apical Imino Amino Acid Transporters in Kidney And Intestine, encoded by CLTRN and SLC6A20. PMID 19657969, 15632147, 18195088, 18400692, 19184091. MetaNetX MNXR95046. Closed in the default model.
- trans-4-hydroxy-L-proline [extracellular] <=> trans-4-hydroxy-L-proline [mitochondria]. Transport of Trans-4-Hydroxy-L-Proline, no gene assigned. MetaNetX MNXR95022.
- beta-alanine [extracellular] + chloride [extracellular] + 2 Na+ [extracellular] => beta-alanine [cytosol] + chloride [cytosol] + 2 Na+ [cytosol]. MAR09601, encoded by SLC6A6 or SLC6A9 or SLC6A14. Closed in the default model.
- ATP [cytosol] + 3 beta-alanine [cytosol] + H2O [cytosol] => ADP [cytosol] + 3 beta-alanine [extracellular] + H+ [cytosol] + Pi [cytosol]. MAR07736, encoded by SLC32A1. MetaNetX MNXR96211.
- beta-alanine [extracellular] => beta-alanine [cytosol]. MAR04952, no gene assigned. PMID 10721894, 11787643, 12269802, 12504794, 16955229, 17401668, 18599538, 3132542, 487087, 551321, 6418146, 7731061, 8010975, 8382624, 8654117, 8899554, 911815, 917262. MetaNetX MNXR95682. Closed in the default model.
- beta-alanine [cytosol] => beta-alanine [mitochondria]. MAR04953, no gene assigned. PMID 10721894, 11787643, 12269802, 12504794, 16955229, 17401668, 18599538, 3132542, 487087, 551321, 6418146, 7731061, 8010975, 8382624, 8654117, 8899554, 911815, 917262. MetaNetX MNXR95682. Closed in the default model.
- ATP [cytosol] + beta-alanine [cytosol] + H2O [cytosol] => ADP [cytosol] + beta-alanine [extracellular] + H+ [cytosol] + Pi [cytosol]. B-Alanine Secretion via Secretory Vesicle (ATP Driven) (EC 2.3.1.65), encoded by SLC32A1. PMID 12750892, 15383652. MetaNetX MNXR96211. Closed in the default model.
- beta-alanine [extracellular] + 2 chloride [extracellular] + 3 Na+ [extracellular] => beta-alanine [cytosol] + 2 chloride [cytosol] + 3 Na+ [cytosol]. MAR09602, encoded by SLC6A12. Closed in the default model.
- beta-alanine [extracellular] + H+ [extracellular] => beta-alanine [cytosol] + H+ [cytosol]. Transport of Beta Alanine by Pat1 in Renal And Intestinal Cells, encoded by SLC36A1. PMID 17123464, 18400692, 11390972, 15345686, 18195088. Rhea 29461, 29459; MetaNetX MNXR96212. Closed in the default model.
- betaine [extracellular] + 2 chloride [extracellular] + 3 Na+ [extracellular] => betaine [cytosol] + 2 chloride [cytosol] + 3 Na+ [cytosol]. MAR09603, encoded by SLC6A12. Closed in the default model.
- 4-aminobutyrate [extracellular] + 2 chloride [extracellular] + 3 Na+ [extracellular] => 4-aminobutyrate [cytosol] + 2 chloride [cytosol] + 3 Na+ [cytosol]. MAR09604, encoded by SLC6A12. Closed in the default model.
- 3 4-aminobutyrate [cytosol] + ATP [cytosol] + H2O [cytosol] => 3 4-aminobutyrate [extracellular] + ADP [cytosol] + H+ [cytosol] + Pi [cytosol]. MAR07738, encoded by SLC32A1. MetaNetX MNXR99916.
- 4-aminobutyrate [extracellular] + 2 Na+ [extracellular] => 4-aminobutyrate [cytosol] + 2 Na+ [cytosol]. MAR04691, encoded by SLC6A13 or SLC6A12 or SLC6A11 or SLC6A1. Closed in the default model.
- 4-aminobutyrate [cytosol] <=> 4-aminobutyrate [mitochondria]. MAR04692, no gene assigned. MetaNetX MNXR94993.
- 4-aminobutyrate [cytosol] + ATP [cytosol] + H2O [cytosol] => 4-aminobutyrate [extracellular] + ADP [cytosol] + H+ [cytosol] + Pi [cytosol]. GABA Secretion via Secretory Vesicle (ATP Driven), encoded by SLC32A1. PMID 12750892, 15383652. MetaNetX MNXR99916. Closed in the default model.
- 4-aminobutyrate [extracellular] + H+ [extracellular] => 4-aminobutyrate [cytosol] + H+ [cytosol]. MAR08354, encoded by SLC36A1. MetaNetX MNXR94994. Closed in the default model.
- 4-aminobutyrate [extracellular] + chloride [extracellular] + 2 Na+ [extracellular] => 4-aminobutyrate [cytosol] + chloride [cytosol] + 2 Na+ [cytosol]. MAR09613, encoded by SLC6A13 or SLC6A11 or SLC6A1. Closed in the default model.
- 4-aminobutyrate [extracellular] + chloride [extracellular] + Na+ [extracellular] => 4-aminobutyrate [cytosol] + chloride [cytosol] + Na+ [cytosol]. GABA Transport by Bgt, encoded by SLC6A12. Closed in the default model.
- chloride [extracellular] + choline [extracellular] + Na+ [extracellular] => chloride [cytosol] + choline [cytosol] + Na+ [cytosol]. MAR09620, encoded by SLC5A7. Closed in the default model.
- choline [cytosol] <=> choline [extracellular]. MAR04954, encoded by SLC44A1 or SLC22A2 or SLC44A2 or SLC44A5 or SLC44A3 or SLC22A1 or SLC22A5 or SLC44A4. PMID 16636297, 18632827, 8707261. Rhea 32754, 32751; MetaNetX MNXR96693.
- choline [extracellular] + Na+ [extracellular] => choline [cytosol] + Na+ [cytosol]. MAR07734, encoded by SLC5A7. MetaNetX MNXR96707. Closed in the default model.
- choline [cytosol] => choline [mitochondria]. MAR08657, no gene assigned. Rhea 32754, 32751; MetaNetX MNXR96694. Closed in the default model.
- choline [cytosol] => choline [nucleus]. MAR08361, no gene assigned. Rhea 32754, 32751; MetaNetX MNXR96693. Closed in the default model.
- choline [cytosol] => choline [Golgi apparatus]. MAR08524, no gene assigned. Rhea 32754, 32751; MetaNetX MNXR96693. Closed in the default model.
- choline [cytosol] => choline [endoplasmic reticulum]. MAR08526, no gene assigned. Rhea 32754, 32751; MetaNetX MNXR96693. Closed in the default model.
- 2 chloride [extracellular] + H2O [cytosol] => 2 chloride [cytosol] + H2O [extracellular]. Chloride Transport via Hydroxide Antiport (2:1) (EC 2.7.3.2), encoded by SLC26A6. PMID 12759755. MetaNetX MNXR96768. Closed in the default model.
- chloride [extracellular] + Na+ [extracellular] + taurine [extracellular] => chloride [cytosol] + Na+ [cytosol] + taurine [cytosol]. Neurotransmitter:Sodium Symporter (Nss) Tcdb:2.A.22.3.3 (EC 2.3.1.86), encoded by SLC6A6. PMID 12719981. Closed in the default model.
- taurine [cytosol] => taurine [peroxisome]. MAR04986, encoded by SLC6A6. MetaNetX MNXR104733. Closed in the default model.
- Na+ [cytosol] + taurine [cytosol] => Na+ [peroxisome] + taurine [peroxisome]. MAR05452, encoded by SLC6A6. MetaNetX MNXR104735. Closed in the default model.
- taurine [cytosol] => taurine [extracellular]. Secretion of Taurine, no gene assigned. PMID 14992263. MetaNetX MNXR104733.
- 2 Na+ [extracellular] + taurine [extracellular] => 2 Na+ [cytosol] + taurine [cytosol]. MAR05451, encoded by SLC6A6. Closed in the default model.
- H+ [extracellular] + taurine [extracellular] => H+ [cytosol] + taurine [cytosol]. Transport of Taurine by Pat1, encoded by SLC36A1. PMID 19074966, 18195088, 18400692, 15345686, 17123464, 11416204. MetaNetX MNXR104731. Closed in the default model.
- chloride [extracellular] + 2 Na+ [extracellular] + guanidinoacetate [extracellular] => chloride [cytosol] + guanidinoacetate [cytosol] + 2 Na+ [cytosol]. Transport of Guanidinoacetic Acid, no gene assigned. Closed in the default model.
- guanidinoacetate [extracellular] <=> guanidinoacetate [cytosol]. Transport of Guanidinoacetic Acid, no gene assigned.
- chloride [extracellular] + 2 Na+ [extracellular] + 3-ureidopropionate [extracellular] => 3-ureidopropionate [cytosol] + chloride [cytosol] + 2 Na+ [cytosol]. Transport of 3-Ureidopropionate, no gene assigned. Closed in the default model.
- chloride [extracellular] + L-carnitine [extracellular] + 2 Na+ [extracellular] => chloride [cytosol] + L-carnitine [cytosol] + 2 Na+ [cytosol]. Carnitine Transport by Atb0, encoded by SLC6A14.
- L-carnitine [cytosol] => L-carnitine [extracellular]. MAR08676, encoded by SLC22A4 or SLC22A5. MetaNetX MNXR96910. Closed in the default model.
- L-carnitine [extracellular] + Na+ [extracellular] => L-carnitine [cytosol] + Na+ [cytosol]. MAR08677, encoded by SLC22A16 or SLC22A15 or SLC22A5. MetaNetX MNXR96433. Closed in the default model.
- butyryl-CoA [mitochondria] + L-carnitine [cytosol] <=> butyryl-CoA [cytosol] + L-carnitine [mitochondria]. MAR00158, encoded by ELOVL5 or AGPAT4 or PNPLA3 or TAFAZZIN or LPCAT3 or LPGAT1 or MBOAT7 or ESCO1 or MBOAT2 or EGFR or OXSM or AGPAT3 or SLC33A1 or ELOVL6 or ESCO2 or LPCAT4 or HYAL3 or ELOVL2. PMID 14598172, 6361812, 8132483. MetaNetX MNXR105470.
- butyryl-CoA [cytosol] => butyryl-CoA [mitochondria]. MAR00157, no gene assigned. Closed in the default model.
- L-carnitine [mitochondria] + palmitolate [cytosol] <=> L-carnitine [cytosol] + palmitolate [mitochondria]. Transport of Hexadecenoate (N-C16:1) via Carnitine Antiport, Mitochondrial (EC 2.7.1.91), no gene assigned. PMID 22041191.
- L-carnitine [cytosol] => L-carnitine [mitochondria]. MAR02590, encoded by SLC25A20 or SLC22A5. PMID 10460205, 1296165, 16288981, 17466261, 2199597, 6219439, 6361812, 8353366. MetaNetX MNXR95412. Closed in the default model.
- L-carnitine [cytosol] <=> L-carnitine [peroxisome]. MAR03026, encoded by SLC22A5. PMID 10460205, 1296165, 16288981, 17466261, 2199597, 6219439, 6361812, 8353366.
- butyryl-CoA + L-carnitine <=> CoA + O-butanoylcarnitine in the peroxisome. Esterification of Butyrylcoa to Butyrylcarnitine for Transport, encoded by CROT. PMID 11356164, 15492013.
- O-butanoylcarnitine [peroxisome] <=> O-butanoylcarnitine [cytosol]. Transport of Bytyrylcarnitine from Peroxisomes, encoded by SLC25A20. PMID 11257506.
- O-butanoylcarnitine [cytosol] <=> O-butanoylcarnitine [mitochondria]. Transport of Bytyrylcarnitine into Mitochondrial Matrix, encoded by SLC25A20. PMID 11257506. MetaNetX MNXR96415.
- O-butanoylcarnitine [extracellular] <=> O-butanoylcarnitine [cytosol]. Transport of Butyryl Carnitine, no gene assigned.
- hexanoyl-CoA + L-carnitine <=> CoA + Hexanoyl Carnitine in the peroxisome. Esterification of Of Hexanoylcoa for Transport into Cytosol, encoded by CROT. PMID 15492013.
- Hexanoyl Carnitine [peroxisome] <=> Hexanoyl Carnitine [cytosol]. Transport of Hexanoylcarnitine into Cytosol, encoded by SLC25A20. PMID 11257506.
- Hexanoyl Carnitine [extracellular] <=> Hexanoyl Carnitine [cytosol]. Transport of Hexanoyl Carnitine, no gene assigned.
- L-carnitine [cytosol] => L-carnitine [endoplasmic reticulum]. MAR02777, encoded by SLC22A5. PMID 10460205, 1296165, 16288981, 17466261, 2199597, 6219439, 6361812, 8353366. MetaNetX MNXR96906. Closed in the default model.
- arachidonate [cytosol] + L-carnitine [endoplasmic reticulum] => arachidonate [endoplasmic reticulum] + L-carnitine [cytosol]. Utilized Transport, no gene assigned. PMID 17466261. MetaNetX MNXR106317. Closed in the default model.
- H+ [extracellular] + L-carnitine [cytosol] => H+ [cytosol] + L-carnitine [extracellular]. L-Carnitine Outward Transport (H+ Antiport), encoded by SLC22A4. PMID 12883891. MetaNetX MNXR96910. Closed in the default model.
- L-carnitine [extracellular] + palmitolate [cytosol] <=> L-carnitine [cytosol] + palmitolate [extracellular]. Transport of Hexadecenoate (N-C16:1) via Carnitine Antiport (EC 2.7.8.27), no gene assigned. PMID 22041191.
- L-carnitine [cytosol] + L-palmitoylcarnitine [peroxisome] => L-carnitine [peroxisome] + L-palmitoylcarnitine [cytosol]. Facilitated Diffusion, no gene assigned. PMID 14598172, 1735445, 18406340, 1988962, 2351134, 2355017, 6361812, 7892212, 8132483. MetaNetX MNXR105417. Closed in the default model.
- L-palmitoylcarnitine [cytosol] + Na+ [cytosol] => Na+ [extracellular] + L-palmitoylcarnitine [extracellular]. Transport of L-Palmitoylcarnitine, encoded by SLC22A5. Closed in the default model.
- L-palmitoylcarnitine [extracellular] <=> L-palmitoylcarnitine [cytosol]. Transport of L-Palmitoylcarnitine, no gene assigned.
- L-carnitine [cytosol] + linoleic-carnitine [peroxisome] => L-carnitine [peroxisome] + linoleic-carnitine [cytosol]. Facilitated Diffusion, no gene assigned. PMID 14598172, 1735445, 18406340, 1988962, 2351134, 2355017, 6361812, 7892212, 8132483. MetaNetX MNXR105419. Closed in the default model.
- linoleic-carnitine [cytosol] + Na+ [cytosol] => Na+ [extracellular] + linoleic-carnitine [extracellular]. Transport of Linoleyl Carnitine, Sodium Symport (EC 3.1.1.4), no gene assigned. Closed in the default model.
- linoleic-carnitine [extracellular] => linoleic-carnitine [cytosol]. Transport of Linoleyl Carnitine, no gene assigned. Closed in the default model.
- linoleic-carnitine [cytosol] => linoleic-carnitine [extracellular]. Transport of Linoleyl Carnitine, Diffusion, no gene assigned. Closed in the default model.
- L-carnitine [cytosol] + arachidonyl-carnitine [peroxisome] => arachidonyl-carnitine [cytosol] + L-carnitine [peroxisome]. Facilitated Diffusion, no gene assigned. PMID 14598172, 1735445, 18406340, 1988962, 2351134, 2355017, 6361812, 7892212, 8132483. MetaNetX MNXR105421. Closed in the default model.
- gamma-linolenate [endoplasmic reticulum] + L-carnitine [cytosol] => gamma-linolenate [cytosol] + L-carnitine [endoplasmic reticulum]. Utilized Transport, no gene assigned. PMID 17466261. MetaNetX MNXR106322. Closed in the default model.
- ATP [cytosol] + gamma-linolenate [cytosol] + H2O [cytosol] => ADP [cytosol] + gamma-linolenate [extracellular] + H+ [cytosol] + Pi [cytosol]. MAR00403, encoded by ABCA1. PMID 16858612. MetaNetX MNXR105492.
- 0.0001 (10Z)-heptadecenoic acid + 0.0023 (11Z,14Z)-eicosadienoic acid + 0.0003 (11Z,14Z,17Z)-eicosatrienoic acid + 0.0002 (13Z)-eicosenoic acid + 0.003 (13Z)-octadecenoic acid + 0.0001 (13Z,16Z)-docosadienoic acid + 0.0001 (4Z,7Z,10Z,13Z,16Z)-DPA + 0.0001 (6Z,9Z)-octadecadienoic acid + 0.0001 (6Z,9Z,12Z,15Z,18Z)-TPA + 0.0001 (6Z,9Z,12Z,15Z,18Z,21Z)-THA + 0.0001 (7Z)-octadecenoic acid + 0.0004 (7Z)-tetradecenoic acid + 0.0023 (9E)-tetradecenoic acid + 0.0001 (9Z,12Z,15Z,18Z)-TTA + 0.0001 (9Z,12Z,15Z,18Z,21Z)-TPA + 0.0001 10,13,16,19-docosatetraenoic acid + 0.0001 10,13,16-docosatriynoic acid + 0.0001 12,15,18,21-tetracosatetraenoic acid + 0.0001 13,16,19-docosatrienoic acid + 0.0045 7-palmitoleic acid + 0.0002 8,11-eicosadienoic acid + 0.001 9-eicosenoic acid + 0.0037 9-heptadecylenic acid + 0.0008 adrenic acid + 0.0051 arachidonate + 0.0002 behenic acid + 0.0001 cerotic acid + 0.0001 cis-cetoleic acid + 0.0002 cis-erucic acid + 0.0046 cis-gondoic acid + 0.0204 cis-vaccenic acid + 0.0012 DHA + 0.0021 dihomo-gamma-linolenate + 0.0009 DPA + 0.0009 eicosanoate + 0.0001 elaidate + 0.0009 EPA + 0.0005 gamma-linolenate + 0.0001 henicosanoic acid + 0.0061 lauric acid + 0.0001 lignocerate + 0.1573 linoleate + 0.0073 linolenate + 0.0001 margaric acid + 0.0001 mead acid + 0.035 myristic acid + 0.0001 nervonic acid + 0.0001 nonadecylic acid + 0.383 oleate + 0.0004 omega-3-arachidonic acid + 0.2478 palmitate + 0.0395 palmitolate + 0.0039 pentadecylic acid + 0.0001 physeteric acid + 0.0613 stearate + 0.0001 stearidonic acid + 0.0001 tricosanoic acid + 0.0001 tridecylic acid + 0.0001 ximenic acid => NEFA blood pool out in the extracellular. MAR00016, no gene assigned. Closed in the default model.
- gamma-linolenate [extracellular] => gamma-linolenate [cytosol]. MAR00400, encoded by SLC27A6 or FABP3 or SLC27A1 or CD36 or SLC27A3 or FABP2 or FABP1 or FABP7 or FABP5 or SLC27A4 or FABP6 or FABP4 or FABP12 or FABP9. PMID 12883891, 12856180, 11023036, 1554704, 18021224, 4553030, 793184, 8725559, 8781017, 12739169. MetaNetX MNXR101114. Closed in the default model.
- L-carnitine [endoplasmic reticulum] + palmitate [cytosol] => L-carnitine [cytosol] + palmitate [endoplasmic reticulum]. Utilized Transport, no gene assigned. PMID 17466261. MetaNetX MNXR106318. Closed in the default model.
- L-carnitine [cytosol] + linolenate [endoplasmic reticulum] => L-carnitine [endoplasmic reticulum] + linolenate [cytosol]. Utilized Transport, no gene assigned. PMID 17466261. MetaNetX MNXR106323. Closed in the default model.
- L-carnitine [endoplasmic reticulum] + oleate [cytosol] => L-carnitine [cytosol] + oleate [endoplasmic reticulum]. Utilized Transport, no gene assigned. PMID 17466261. MetaNetX MNXR106319. Closed in the default model.
- dihomo-gamma-linolenate [endoplasmic reticulum] + L-carnitine [cytosol] => dihomo-gamma-linolenate [cytosol] + L-carnitine [endoplasmic reticulum]. Utilized Transport, no gene assigned. PMID 17466261. MetaNetX MNXR106325. Closed in the default model.
- ATP [cytosol] + dihomo-gamma-linolenate [cytosol] + H2O [cytosol] => ADP [cytosol] + dihomo-gamma-linolenate [extracellular] + H+ [cytosol] + Pi [cytosol]. MAR00407, encoded by ABCA1. PMID 16858612. MetaNetX MNXR105496.
- dihomo-gamma-linolenate [extracellular] => dihomo-gamma-linolenate [cytosol]. MAR00404, encoded by SLC27A6 or FABP3 or SLC27A1 or CD36 or SLC27A3 or FABP2 or FABP1 or FABP7 or FABP5 or SLC27A4 or FABP6 or FABP4 or FABP12 or FABP9. PMID 12856180, 12883891, 11023036, 1554704, 18021224, 4553030, 793184, 8725559, 8781017, 12739169. Closed in the default model.
- L-carnitine [endoplasmic reticulum] + stearidonic acid [cytosol] => L-carnitine [cytosol] + stearidonic acid [endoplasmic reticulum]. Utilized Transport, no gene assigned. PMID 17466261. MetaNetX MNXR106320. Closed in the default model.
- L-carnitine [endoplasmic reticulum] + linoleate [cytosol] => L-carnitine [cytosol] + linoleate [endoplasmic reticulum]. Utilized Transport, no gene assigned. PMID 17466261. MetaNetX MNXR106321. Closed in the default model.
- L-carnitine [endoplasmic reticulum] + palmitolate [cytosol] => L-carnitine [cytosol] + palmitolate [endoplasmic reticulum]. Utilized Transport, no gene assigned. PMID 17466261. MetaNetX MNXR106324. Closed in the default model.
- ATP [cytosol] + H2O [cytosol] + linolenate [cytosol] => ADP [cytosol] + H+ [cytosol] + linolenate [extracellular] + Pi [cytosol]. MAR00351, encoded by ABCA1. PMID 16858612. MetaNetX MNXR105493.
- linolenate [extracellular] => linolenate [cytosol]. MAR00348, encoded by SLC27A6 or FABP3 or SLC27A1 or CD36 or SLC27A3 or FABP2 or FABP1 or FABP7 or FABP5 or SLC27A4 or FABP6 or FABP4 or FABP12 or FABP9. PMID 12883891, 12856180, 11023036, 1554704, 18021224, 4553030, 793184, 8725559, 8781017, 12739169. MetaNetX MNXR101110. Closed in the default model.
- palmitate [endoplasmic reticulum] => palmitate [cytosol]. Palmitate Er Export, no gene assigned. MetaNetX MNXR99101.
- ATP [cytosol] + H2O [cytosol] + palmitate [cytosol] => ADP [cytosol] + H+ [cytosol] + palmitate [extracellular] + Pi [cytosol]. MAR00224, encoded by ABCA1. PMID 16858612. MetaNetX MNXR105487.
- palmitate [extracellular] => palmitate [cytosol]. MAR00216, encoded by SLC27A6 or FABP3 or SLC27A1 or CD36 or SLC27A3 or FABP2 or FABP1 or FABP7 or FABP5 or SLC27A4 or FABP6 or FABP4 or FABP12 or FABP9. PMID 12883891, 12856180, 11023036, 1554704, 18021224, 4553030, 793184, 8725559, 8781017, 12739169. MetaNetX MNXR99101. Closed in the default model.
- ATP [cytosol] + H2O [cytosol] + palmitate [cytosol] => ADP [cytosol] + H+ [cytosol] + palmitate [peroxisome] + Pi [cytosol]. ATP-Binding Cassette (ABC) Tcdb:3.A.1.203.3, encoded by ABCD1. PMID 18619829. MetaNetX MNXR105487. Closed in the default model.
- palmitate [peroxisome] => palmitate [cytosol]. MAR09678, no gene assigned. Closed in the default model.
- Na+ [extracellular] + palmitate [extracellular] => Na+ [cytosol] + palmitate [cytosol]. MAR08939 (EC 6.2.1.-), encoded by SLC27A6 or SLC27A1 or SLC27A3 or SLC27A4. MetaNetX MNXR99452. Closed in the default model.
- ATP [cytosol] + CoA [cytosol] + palmitate [extracellular] => AMP [cytosol] + palmitoyl-CoA [cytosol] + PPi [cytosol]. Transport of Hexadecanoate, encoded by SLC27A4. PMID 10518211, 20086080, 12856180, 26635907. MetaNetX MNXR102341.
- ATP [cytosol] + H2O [cytosol] + palmitoyl-CoA [cytosol] => ADP [cytosol] + H+ [cytosol] + palmitoyl-CoA [peroxisome] + Pi [cytosol]. MAR03011, encoded by IDH3G or PDZD4 or ABCD1 or SLC6A8 or PNCK or DUSP9 or SSR4 or SRPK3 or BCAP31 or PLXNB3 or L1CAM. PMID 18619829. Closed in the default model.
- palmitoyl-CoA [cytosol] => palmitoyl-CoA [peroxisome]. Fatty Acid Intracellular Transport, no gene assigned. MetaNetX MNXR103046. Closed in the default model.
- 2 palmitoyl-CoA [cytosol] <=> 2 palmitoyl-CoA [endoplasmic reticulum]. Transport of Palmitoyl Coenzyme A, encoded by FABP1. PMID 9555061, 18511927, 9054409, 9082452, 19019918. MetaNetX MNXR103046.
- palmitolate [extracellular] => palmitolate [cytosol]. MAR00225, encoded by SLC27A6 or FABP3 or SLC27A1 or CD36 or SLC27A3 or FABP2 or FABP1 or FABP7 or FABP5 or SLC27A4 or FABP6 or FABP4 or FABP12 or FABP9. PMID 12856180, 12883891, 11023036, 1554704, 18021224, 4553030, 793184, 8725559, 8781017, 12739169. MetaNetX MNXR99102. Closed in the default model.
- ATP [cytosol] + H2O [cytosol] + palmitolate [cytosol] => ADP [cytosol] + H+ [cytosol] + palmitolate [extracellular] + Pi [cytosol]. MAR00231, encoded by ABCA1. PMID 16858612. MetaNetX MNXR105495.
- prostaglandin F1alpha [cytosol] => prostaglandin F1alpha [extracellular]. MAR06270, encoded by SLC22A10. PMID 12883891, 12856180, 11023036, 1554704, 18021224, 4553030, 793184, 8725559, 8781017, 12739169. MetaNetX MNXR106249. Closed in the default model.
- glutathionyl-leukotriene C4 [cytosol] + HCO3- [cytosol] + prostaglandin F1alpha [extracellular] => glutathionyl-leukotriene C4 [extracellular] + HCO3- [extracellular] + prostaglandin F1alpha [cytosol]. MAR06196, encoded by SLCO1B1. PMID 14579113, 11076396. MetaNetX MNXR106187. Closed in the default model.
- HCO3- [cytosol] + prostaglandin F1alpha [extracellular] + S-glutathionyl-2-4-dinitrobenzene [cytosol] => HCO3- [extracellular] + prostaglandin F1alpha [cytosol] + S-glutathionyl-2-4-dinitrobenzene [extracellular]. MAR06197, encoded by SLCO1B1. PMID 14579113, 11076396. MetaNetX MNXR106188. Closed in the default model.
- GSH [cytosol] + HCO3- [cytosol] + prostaglandin F1alpha [extracellular] => GSH [extracellular] + HCO3- [extracellular] + prostaglandin F1alpha [cytosol]. MAR06235, encoded by SLCO2A1. PMID 11076394, 11076396, 14579113. MetaNetX MNXR106227. Closed in the default model.
- prostaglandin B2 [cytosol] => prostaglandin B2 [extracellular]. MAR06262, encoded by SLC22A10. PMID 12883891, 12856180, 11023036, 1554704, 18021224, 4553030, 793184, 8725559, 8781017, 12739169. MetaNetX MNXR106241. Closed in the default model.
- glutathionyl-leukotriene C4 [cytosol] + HCO3- [cytosol] + prostaglandin B2 [extracellular] => glutathionyl-leukotriene C4 [extracellular] + HCO3- [extracellular] + prostaglandin B2 [cytosol]. MAR06172, encoded by SLCO1B1. PMID 14579113, 11076396. MetaNetX MNXR106163. Closed in the default model.
- HCO3- [cytosol] + prostaglandin B2 [extracellular] + S-glutathionyl-2-4-dinitrobenzene [cytosol] => HCO3- [extracellular] + prostaglandin B2 [cytosol] + S-glutathionyl-2-4-dinitrobenzene [extracellular]. MAR06173, encoded by SLCO1B1. PMID 14579113, 11076396. MetaNetX MNXR106164. Closed in the default model.
- GSH [cytosol] + HCO3- [cytosol] + prostaglandin B2 [extracellular] => GSH [extracellular] + HCO3- [extracellular] + prostaglandin B2 [cytosol]. MAR06227, encoded by SLCO2A1. PMID 11076394, 11076396, 14579113. MetaNetX MNXR106219. Closed in the default model.
- leukotriene F4 [cytosol] => leukotriene F4 [extracellular]. MAR06256, encoded by SLC22A10. PMID 12883891, 12856180, 11023036, 1554704, 18021224, 4553030, 793184, 8725559, 8781017, 12739169. Closed in the default model.
- glutathionyl-leukotriene C4 [cytosol] + HCO3- [cytosol] + leukotriene F4 [extracellular] => glutathionyl-leukotriene C4 [extracellular] + HCO3- [extracellular] + leukotriene F4 [cytosol]. MAR06157, encoded by SLCO1B1. PMID 14579113, 11076396. MetaNetX MNXR106148. Closed in the default model.
- HCO3- [cytosol] + leukotriene F4 [extracellular] + S-glutathionyl-2-4-dinitrobenzene [cytosol] => HCO3- [extracellular] + leukotriene F4 [cytosol] + S-glutathionyl-2-4-dinitrobenzene [extracellular]. MAR06158, encoded by SLCO1B1. PMID 14579113, 11076396. MetaNetX MNXR106149. Closed in the default model.
- GSH [cytosol] + HCO3- [cytosol] + leukotriene F4 [extracellular] => GSH [extracellular] + HCO3- [extracellular] + leukotriene F4 [cytosol]. MAR06223, encoded by SLCO2A1. PMID 11076394, 11076396, 14579113. MetaNetX MNXR106215. Closed in the default model.
- leukotriene B4 [cytosol] => leukotriene B4 [extracellular]. MAR06255, encoded by SLC22A10. PMID 12883891, 12856180, 11023036, 1554704, 18021224, 4553030, 793184, 8725559, 8781017, 12739169. Closed in the default model.
- glutathionyl-leukotriene C4 [cytosol] + HCO3- [cytosol] + leukotriene B4 [extracellular] => glutathionyl-leukotriene C4 [extracellular] + HCO3- [extracellular] + leukotriene B4 [cytosol]. MAR06151, encoded by SLCO1B1. PMID 14579113, 11076396. MetaNetX MNXR106142. Closed in the default model.
- leukotriene B4 [cytosol] <=> leukotriene B4 [peroxisome]. MAR01104, no gene assigned.
- leukotriene B4 [cytosol] <=> leukotriene B4 [endoplasmic reticulum]. MAR08915, no gene assigned. MetaNetX MNXR101045.
- HCO3- [cytosol] + leukotriene B4 [extracellular] + S-glutathionyl-2-4-dinitrobenzene [cytosol] => HCO3- [extracellular] + leukotriene B4 [cytosol] + S-glutathionyl-2-4-dinitrobenzene [extracellular]. MAR06152, encoded by SLCO1B1. PMID 14579113, 11076396. MetaNetX MNXR106143. Closed in the default model.
- GSH [cytosol] + HCO3- [cytosol] + leukotriene B4 [extracellular] => GSH [extracellular] + HCO3- [extracellular] + leukotriene B4 [cytosol]. MAR06222, encoded by SLCO2A1. PMID 11076394, 11076396, 14579113. MetaNetX MNXR106214. Closed in the default model.
- ATP [cytosol] + H2O [cytosol] + prostaglandin E1 [cytosol] => ADP [cytosol] + H+ [cytosol] + Pi [cytosol] + prostaglandin E1 [extracellular]. MAR08934, encoded by ABCC4. MetaNetX MNXR103200.
- HCO3- [cytosol] + prostaglandin E1 [extracellular] + S-glutathionyl-2-4-dinitrobenzene [cytosol] => HCO3- [extracellular] + prostaglandin E1 [cytosol] + S-glutathionyl-2-4-dinitrobenzene [extracellular]. MAR06191, encoded by SLCO1B1. PMID 14579113, 11076396. MetaNetX MNXR106182. Closed in the default model.
- HCO3- [cytosol] + prostaglandin E1 [extracellular] + S-glutathionyl-ethacrynic acid [cytosol] => HCO3- [extracellular] + prostaglandin E1 [cytosol] + S-glutathionyl-ethacrynic acid [extracellular]. MAR06192, encoded by SLCO1B1. PMID 14579113, 11076396. MetaNetX MNXR106183. Closed in the default model.
- GSH [cytosol] + HCO3- [cytosol] + prostaglandin E1 [extracellular] => GSH [extracellular] + HCO3- [extracellular] + prostaglandin E1 [cytosol]. MAR06233, encoded by SLCO2A1. PMID 11076394, 11076396, 14579113. MetaNetX MNXR106225. Closed in the default model.
- prostaglandin E1 [extracellular] => prostaglandin E1 [cytosol]. MAR06268, encoded by SLCO2A1 or SLCO3A1. PMID 12883891, 12856180, 11023036, 1554704, 18021224, 4553030, 793184, 8725559, 8781017, 12739169. Rhea 50981, 50980; MetaNetX MNXR106247. Closed in the default model.
- HCO3- [cytosol] + prostaglandin E1 [extracellular] => HCO3- [extracellular] + prostaglandin E1 [cytosol]. MAR08933, encoded by SLCO2A1. MetaNetX MNXR103199. Closed in the default model.
- ATP [cytosol] + glutathionyl-leukotriene C4 [cytosol] + H2O [cytosol] => ADP [cytosol] + glutathionyl-leukotriene C4 [extracellular] + H+ [cytosol] + Pi [cytosol]. MAR05443, encoded by ABCC5. MetaNetX MNXR105501. Closed in the default model.
- arachidonate [extracellular] + glutathionyl-leukotriene C4 [cytosol] + HCO3- [cytosol] => arachidonate [cytosol] + glutathionyl-leukotriene C4 [extracellular] + HCO3- [extracellular]. MAR06123, encoded by SLCO1B1. PMID 14579113, 11076396. MetaNetX MNXR106115. Closed in the default model.
- arachidonate [cytosol] + ATP [cytosol] + H2O [cytosol] => ADP [cytosol] + arachidonate [extracellular] + H+ [cytosol] + Pi [cytosol]. MAR00411, encoded by ABCA1. PMID 16858612. MetaNetX MNXR105486.
- arachidonate [extracellular] => arachidonate [cytosol]. MAR00408, encoded by SLC27A6 or FABP3 or SLC27A1 or CD36 or SLC27A3 or FABP2 or FABP1 or FABP7 or FABP5 or SLC27A4 or FABP6 or FABP4 or FABP12 or FABP9. PMID 12883891, 12856180, 11023036, 1554704, 18021224, 4553030, 793184, 8725559, 8781017, 12739169. MetaNetX MNXR95918. Closed in the default model.
- arachidonate [cytosol] <=> arachidonate [nucleus]. MAR00984, no gene assigned.
- arachidonate [cytosol] => arachidonate [endoplasmic reticulum]. Intracellular Transport, no gene assigned. MetaNetX MNXR95918. Closed in the default model.
- arachidonate [cytosol] + ATP [cytosol] + H2O [cytosol] => ADP [cytosol] + arachidonate [peroxisome] + H+ [cytosol] + Pi [cytosol]. ATP-Binding Cassette (ABC) Tcdb:3.A.1.203.3, encoded by ABCD1. PMID 18619829. MetaNetX MNXR105486.
- arachidonate [extracellular] + HCO3- [cytosol] + S-glutathionyl-2-4-dinitrobenzene [cytosol] => arachidonate [cytosol] + HCO3- [extracellular] + S-glutathionyl-2-4-dinitrobenzene [extracellular]. MAR06124, encoded by SLCO1B1. PMID 14579113, 11076396. MetaNetX MNXR106116. Closed in the default model.
- arachidonate [extracellular] + HCO3- [cytosol] + S-glutathionyl-ethacrynic acid [cytosol] => arachidonate [cytosol] + HCO3- [extracellular] + S-glutathionyl-ethacrynic acid [extracellular]. MAR06125, encoded by SLCO1B1. PMID 14579113, 11076396. MetaNetX MNXR106117. Closed in the default model.
- arachidonate [extracellular] + GSH [cytosol] + HCO3- [cytosol] => arachidonate [cytosol] + GSH [extracellular] + HCO3- [extracellular]. MAR06218, encoded by SLCO2A1. PMID 11076394, 11076396, 14579113. MetaNetX MNXR106210. Closed in the default model.
- arachidonate [extracellular] + Na+ [extracellular] => arachidonate [cytosol] + Na+ [cytosol]. MAR08943 (EC 6.2.1.-), encoded by SLC27A6 or SLC27A1 or SLC27A3 or SLC27A4. MetaNetX MNXR99456. Closed in the default model.
- arachidonate [extracellular] + ATP [cytosol] + CoA [cytosol] => AMP [cytosol] + arachidonyl-CoA [cytosol] + PPi [cytosol]. Arachidonate (N-C18:1) Transport by FATP, encoded by SLC27A1 or SLC27A4. Closed in the default model.
- arachidonyl-CoA [cytosol] + ATP [cytosol] + H2O [cytosol] => ADP [cytosol] + arachidonyl-CoA [peroxisome] + H+ [cytosol] + Pi [cytosol]. MAR03014, encoded by IDH3G or PDZD4 or ABCD1 or SLC6A8 or PNCK or DUSP9 or SSR4 or SRPK3 or BCAP31 or PLXNB3 or L1CAM. PMID 18619829. MetaNetX MNXR106315. Closed in the default model.
- arachidonyl-CoA [cytosol] <=> arachidonyl-CoA [peroxisome]. Fatty Acid Intracellular Transport (EC 2.3.1.21), no gene assigned. MetaNetX MNXR95917.
- glutathionyl-leukotriene C4 [cytosol] + HCO3- [cytosol] + leukotriene A4 [extracellular] => glutathionyl-leukotriene C4 [extracellular] + HCO3- [extracellular] + leukotriene A4 [cytosol]. MAR06148, encoded by SLCO1B1. PMID 14579113, 11076396. MetaNetX MNXR106139. Closed in the default model.
- leukotriene A4 [cytosol] => leukotriene A4 [extracellular]. MAR06254, encoded by SLC22A10. PMID 12883891, 12856180, 11023036, 1554704, 18021224, 4553030, 793184, 8725559, 8781017, 12739169. Closed in the default model.
- HCO3- [cytosol] + leukotriene A4 [extracellular] + S-glutathionyl-2-4-dinitrobenzene [cytosol] => HCO3- [extracellular] + leukotriene A4 [cytosol] + S-glutathionyl-2-4-dinitrobenzene [extracellular]. MAR06149, encoded by SLCO1B1. PMID 14579113, 11076396. MetaNetX MNXR106140. Closed in the default model.
- leukotriene A4 [cytosol] => leukotriene A4 [nucleus]. MAR01094, no gene assigned. Closed in the default model.
- leukotriene A4 [cytosol] <=> leukotriene A4 [endoplasmic reticulum]. MAR08914, no gene assigned. MetaNetX MNXR101044.
- HCO3- [cytosol] + leukotriene A4 [extracellular] + S-glutathionyl-ethacrynic acid [cytosol] => HCO3- [extracellular] + leukotriene A4 [cytosol] + S-glutathionyl-ethacrynic acid [extracellular]. MAR06150, encoded by SLCO1B1. PMID 14579113, 11076396. MetaNetX MNXR106141. Closed in the default model.
- GSH [cytosol] + HCO3- [cytosol] + leukotriene A4 [extracellular] => GSH [extracellular] + HCO3- [extracellular] + leukotriene A4 [cytosol]. MAR06221, encoded by SLCO2A1. PMID 11076394, 11076396, 14579113. MetaNetX MNXR106213. Closed in the default model.
- glutathionyl-leukotriene C4 [cytosol] + HCO3- [cytosol] + prostaglandin A1 [extracellular] => glutathionyl-leukotriene C4 [extracellular] + HCO3- [extracellular] + prostaglandin A1 [cytosol]. MAR06163, encoded by SLCO1B1. PMID 14579113, 11076396. MetaNetX MNXR106154. Closed in the default model.
- prostaglandin A1 [cytosol] <=> prostaglandin A1 [extracellular]. MAR06259, encoded by SLC22A10. PMID 12883891, 12856180, 11023036, 1554704, 18021224, 4553030, 793184, 8725559, 8781017, 12739169. MetaNetX MNXR106238.
- HCO3- [cytosol] + prostaglandin A1 [extracellular] + S-glutathionyl-2-4-dinitrobenzene [cytosol] => HCO3- [extracellular] + prostaglandin A1 [cytosol] + S-glutathionyl-2-4-dinitrobenzene [extracellular]. MAR06164, encoded by SLCO1B1. PMID 14579113, 11076396. MetaNetX MNXR106155. Closed in the default model.
- HCO3- [cytosol] + prostaglandin A1 [extracellular] + S-glutathionyl-ethacrynic acid [cytosol] => HCO3- [extracellular] + prostaglandin A1 [cytosol] + S-glutathionyl-ethacrynic acid [extracellular]. MAR06165, encoded by SLCO1B1. PMID 14579113, 11076396. MetaNetX MNXR106156. Closed in the default model.
- GSH [cytosol] + HCO3- [cytosol] + prostaglandin A1 [extracellular] => GSH [extracellular] + HCO3- [extracellular] + prostaglandin A1 [cytosol]. MAR06224, encoded by SLCO2A1. PMID 11076394, 11076396, 14579113. MetaNetX MNXR106216. Closed in the default model.
- glutathionyl-leukotriene C4 [cytosol] + HCO3- [cytosol] + prostaglandin A2 [extracellular] => glutathionyl-leukotriene C4 [extracellular] + HCO3- [extracellular] + prostaglandin A2 [cytosol]. MAR06166, encoded by SLCO1B1. PMID 14579113, 11076396. MetaNetX MNXR106157. Closed in the default model.
- prostaglandin A2 [cytosol] <=> prostaglandin A2 [extracellular]. MAR06260, no gene assigned. PMID 12883891, 12856180, 11023036, 1554704, 18021224, 4553030, 793184, 8725559, 8781017, 12739169. MetaNetX MNXR106239.
- HCO3- [cytosol] + prostaglandin A2 [extracellular] + S-glutathionyl-2-4-dinitrobenzene [cytosol] => HCO3- [extracellular] + prostaglandin A2 [cytosol] + S-glutathionyl-2-4-dinitrobenzene [extracellular]. MAR06167, encoded by SLCO1B1. PMID 14579113, 11076396. MetaNetX MNXR106158. Closed in the default model.
- L-lactate [extracellular] + prostaglandin A2 [cytosol] => L-lactate [cytosol] + prostaglandin A2 [extracellular]. Transport of Prostaglandin A2, Lactate Antiport, no gene assigned. PMID 11997326. Closed in the default model.
- L-lactate [cytosol] + retinoate [extracellular] => L-lactate [extracellular] + retinoate [cytosol]. MAR06049, encoded by SLC16A8 or SLC16A6 or SLC16A7 or SLC16A3 or SLC16A1 or SLC16A4 or SLC16A5. PMID 12739169. MetaNetX MNXR106030. Closed in the default model.
- (R)-3-hydroxybutanoate [cytosol] + L-lactate [extracellular] => (R)-3-hydroxybutanoate [extracellular] + L-lactate [cytosol]. MAR06050, encoded by SLC16A8 or SLC16A6 or SLC16A7 or SLC16A3 or SLC16A1 or SLC16A4 or SLC16A5. PMID 12739169. MetaNetX MNXR106031. Closed in the default model.
- L-lactate [cytosol] + urate [extracellular] => L-lactate [extracellular] + urate [cytosol]. MAR09622, encoded by SLC22A12. Closed in the default model.
- L-lactate [extracellular] + Na+ [extracellular] => L-lactate [cytosol] + Na+ [cytosol]. MAR08515, encoded by SLC5A8. Closed in the default model.
- H+ [cytosol] + L-lactate [cytosol] <=> H+ [mitochondria] + L-lactate [mitochondria]. MAR05411, encoded by SLC16A1. PMID 12811560, 18305372.
- H+ [cytosol] + L-lactate [cytosol] <=> H+ [peroxisome] + L-lactate [peroxisome]. MAR03007, encoded by SLC16A1. PMID 12739169, 18305372. MetaNetX MNXR101277.
- L-lactate [peroxisome] => L-lactate [cytosol]. Lactate Transport, no gene assigned. PMID 17173541. MetaNetX MNXR100999.
- L-lactate [cytosol] => L-lactate [mitochondria]. Transport of L-Lactate via Diffusion, Mitochondrial (EC 2.3.1.21), encoded by AQP9. PMID 12096044, 16126913, 9733774. MetaNetX MNXR100999. Closed in the default model.